Phenylalanine, tyrosine and tryptophan biosynthesis in Hutsoniella sourekii ATCC 700629
Subsystem of 1408438.3 (emmamglass/ProbioticsAndWomensHealth), a genome-scale metabolic model of Hutsoniella sourekii ATCC 700629. It holds 16 reactions and 20 genes.
The model file names no subsystems; reactions are grouped by the subsystem or pathway that their identifiers have in BiGG, VMH, KEGG or MetaCyc, so a group may be only a fragment of its pathway.
Gene identifiers with a prefix, such as lne:FZC33_18180, appear to be sequence matches in KEGG and can belong to other species.

1. L-Arogenate hydro-lyase (decarboxylating), EC 4.2.1.51, 4.2.1.91
   Pretyrosine + H+ => CO2 + L-Phenylalanine + H2O  (cytosol)
   Genes: lne:FZC33_18180 or cvc:BKX93_14295 or bbay:A4V04_08065 or kok:KONIH1_22635 or auh:AWM75_07735 or dho:Dia5BBH33_14200 or ncb:C0V82_24565 or haa:A5892_18630

2. L-arogenate:2-oxoglutarate aminotransferase, EC 2.6.1.57, 2.6.1.78
   Oxaloacetate + Pretyrosine <=> L-Aspartate + Prephenate  (cytosol)
   Genes: mdv:C5Q96_00430

3. Prephenate Dehydratase, EC 4.2.1.51, 4.2.1.91
   Prephenate + H+ => Phenylpyruvate + H2O + CO2  (cytosol)
   Genes: lne:FZC33_18180 or cvc:BKX93_14295 or bbay:A4V04_08065 or kok:KONIH1_22635 or auh:AWM75_07735 or dho:Dia5BBH33_14200 or ncb:C0V82_24565 or haa:A5892_18630

4. Prephenate Dehydrogenase, EC 1.3.1.12
   NAD + Prephenate => NADH + CO2 + p-hydroxyphenylpyruvate  (cytosol)
   Genes: auh:AWM75_07745

5. Chorismate Mutase, EC 5.4.99.5
   Chorismate => Prephenate  (cytosol)
   Genes: auh:AWM75_08005

6. Shikimate 5-Dehydrogenase, EC 1.1.1.25, 1.1.1.282
   Shikimate + NADP <=> NADPH + H+ + 3-Dehydroshikimate  (cytosol)
   Genes: aun:AWM73_08055

7. 3-DEHYDROQUINATE-DEHYDRATASE-RXN, EC 4.2.1.10
   5-Dehydroquinate <=> 3-Dehydroshikimate + H2O  (cytosol)
   Genes: got:AXE85_06860

8. ANS, EC 4.1.3.27
   L-Glutamine + Chorismate => Pyruvate + L-Glutamate + H+ + Anthranilate  (cytosol)
   Genes: bba:Bd0234

9. ANPRT, EC 2.4.2.18
   Anthranilate + PRPP => N-5-phosphoribosyl-anthranilate + PPi + H+  (cytosol)
   Genes: daa:AKL17_1428 or aun:AWM73_00635

10. Pra Isomerase, EC 5.3.1.24
   N-5-phosphoribosyl-anthranilate <=> 1-(2-carboxyphenylamino)-1-deoxyribulose 5-phosphate  (cytosol)
   Genes: aun:AWM73_00625

11. 1-(2-Carboxyphenylamino)-1-deoxy-D-ribulose-5-phosphate, EC 4.1.1.48
   1-(2-carboxyphenylamino)-1-deoxyribulose 5-phosphate + H+ => Indoleglycerol phosphate + H2O + CO2  (cytosol)
   Genes: aur:HMPREF9243_1887

12. (1S,2R)-1-C-(Indol-3-Yl)Glycerol 3-Phosphate D-Glyceraldehyde-3-Phosphate-Lyase, EC 4.1.2.8, 4.2.1.20
   Indoleglycerol phosphate <=> indol + Glyceraldehyde3-phosphate  (cytosol)
   Genes: aur:HMPREF9243_1889 or aur:HMPREF9243_1890

13. L-Serine hydro-lyase (adding indoleglycerol-phosphate), EC 4.2.1.122, 4.2.1.20
   L-Serine + indol => L-Tryptophan + H2O  (cytosol)
   Genes: aur:HMPREF9243_1889 or aur:HMPREF9243_1890

14. Chorismate Pyruvate-Lyase (Amino-Accepting; Anthranilate-Forming), EC 4.1.3.27
   NH3 + Chorismate => H2O + Pyruvate + H+ + Anthranilate  (cytosol)
   Genes: bba:Bd0234

15. Phosphoenolpyruvate:D-Erythrose-4-Phosphate C-(1-Carboxyvinyl)Transferase (Phosphate Hydrolysing, 2-Carboxy-2-Oxoethyl-Forming), EC 2.5.1.54, 4.1.2.15
   H2O + Phosphoenolpyruvate + D-Erythrose4-phosphate => DAHP + Phosphate  (cytosol)

16. 3-Dehydroquinate-Synthase-Rxn.D, EC 4.2.3.4
   DAHP => Phosphate + 5-Dehydroquinate  (cytosol)

Genes: lne:FZC33_18180, cvc:BKX93_14295, bbay:A4V04_08065, kok:KONIH1_22635, auh:AWM75_07735, dho:Dia5BBH33_14200, ncb:C0V82_24565, haa:A5892_18630, aur:HMPREF9243_1887, mdv:C5Q96_00430, daa:AKL17_1428, aun:AWM73_00635, aur:HMPREF9243_1889, aur:HMPREF9243_1890, auh:AWM75_07745, got:AXE85_06860, aun:AWM73_00625, auh:AWM75_08005, aun:AWM73_08055, bba:Bd0234